1549855.20 (emmamglass/ProbioticsAndWomensHealth): Purine metabolism
Organism: Haematospirillum jordaniae
66 reactions and 77 genes.
The model file names no subsystems; reactions are grouped by the subsystem or pathway that their identifiers have in BiGG, VMH, KEGG or MetaCyc, so a group may be only a fragment of its pathway.
The model names genes by KEGG entries, such as cdq:BOQ54_18705. These are probably homologs, not this organism's own genes.

reaction | equation | compartment | EC | gene rule | PMID
Sulfate Adenylyltransferase | APS + PPi -> Sulfate + ATP | cytosol | 2.7.7.4 | cdq:BOQ54_18705 or cad:Curi_c25190 or rpe:RPE_1761 or nio:NITINOP_1277 or nha:Nham_3564 or tmo:TMO_0687 | -
Adenylylsulfate Kinase | ATP + APS <-> 3-phosphoadenylylsulfate + ADP + H+ | cytosol | 2.7.1.25 | cdq:BOQ54_18705 or cad:Curi_c25190 or rpe:RPE_1761 or nio:NITINOP_1277 or nha:Nham_3564 or tmo:TMO_0687 | -
5-carboxyamino-1-(5-phospho-D-ribosyl)imidazole carboxymutase | 5'-Phosphoribosyl-4-carboxy-5-aminoimidazole -> 5-phosphoribosyl-5-carboxyaminoimidazole + H+ | cytosol | 5.4.99.18 | hjo:AY555_07670 | -
2',3'-Cyclic GMP 3'-nucleotidohydrolase | 2',3'-Cyclic GMP + H2O <-> Gp + H+ | cytosol | 3.1.4.16 | vpn:A21D_00711 | -
3'-nucleotidase (GMP) | H2O + Gp -> Guanosine + Phosphate | cytosol | 3.1.3.6 | vpn:A21D_00711 | -
5'-AMP nucleotidase | GMP + H2O <-> Phosphate + Guanosine | cytosol | 3.1.3.5 | vpn:A21D_00711 or mdv:C5Q96_06450 or hjo:AY555_08610 | -
2',3'-Cyclic AMP 3'-nucleotidohydrolase | 2',3'-Cyclic AMP + H2O <-> 3'-AMP + H+ | cytosol | 3.1.4.16 | vpn:A21D_00711 | -
3'-Adenosine monophosphate phosphohydrolase | H2O + 3'-AMP -> Phosphate + Adenosine | cytosol | 3.1.3.6 | vpn:A21D_00711 | -
5'-Nucleotidase | H2O + AMP -> Adenosine + Phosphate | cytosol | 3.1.3.5 | vpn:A21D_00711 or mdv:C5Q96_06450 or hjo:AY555_08610 | -
2'-Deoxyadenosine 5'-monophosphate phosphohydrolase | dAMP + H2O -> Deoxyadenosine + Phosphate | cytosol | 3.1.3.5 | vpn:A21D_00711 or mdv:C5Q96_06450 or hjo:AY555_08610 | -
3.6.4.9-RXN | H2O + ATP -> ADP + Phosphate + H+ | cytosol | 3.6.1.15, 3.6.1.3, 3.6.1.5 | smi:BN406_04081 or hjo:AY555_08560 or cle:Clole_3945 or hsd:SD1D_2346 or hjo:AY555_08910 or nhl:Nhal_1696 or saci:Sinac_7086 or gps:C427_1952 or hjo:AY555_05250 | -
APS:ATP adenylyltransferase | ATP + APS -> AppppA + Sulfate + H+ | cytosol | 2.7.7.53 | cef:CE0265 or suli:C1J05_04215 | -
Bis(5'-Nucleosyl)-Tetraphosphatase (Symmetrical) | H2O + AppppA <-> 2 ADP | cytosol | 3.6.1.41 | pne:Pnec_0262 | -
ADP:ATP adenylyltransferase | ATP + ADP -> Phosphate + H+ + AppppA | cytosol | 2.7.7.53 | cef:CE0265 or suli:C1J05_04215 | -
XTP pyrophosphohydrolase | XTP + H2O -> PPi + 2 H+ + XMP | cytosol | 3.6.1.-, 3.6.1.19, 3.6.1.66 | hjo:AY555_03695 or gct:GC56T3_0826 | -
Xanthosine 5'-Phosphate Phosphohydrolase | XMP + H2O -> Xanthosine + Phosphate | cytosol | 3.1.3.5 | vpn:A21D_00711 or mdv:C5Q96_06450 or hjo:AY555_08610 | -
Gmp Synthetase | ATP + NH3 + XMP -> PPi + AMP + 3 H+ + GMP | cytosol | 6.3.4.1, 6.3.5.2 | hjo:AY555_06300 or rpm:RSPPHO_02775 or rru:Rru_A0299 | -
Guanylate Kinase | ATP + H+ + GMP <-> ADP + GDP | cytosol | 2.7.4.8 | hjo:AY555_00515 | -
GMP synthase | H2O + ATP + L-Glutamine + XMP -> PPi + AMP + L-Glutamate + 3 H+ + GMP | cytosol | 6.3.5.2 | hjo:AY555_06300 or rpm:RSPPHO_02775 or rru:Rru_A0299 | -
IMP dehydrogenase | H2O + NAD + IMP <-> NADH + H+ + XMP | cytosol | 1.1.1.205 | hjo:AY555_06285 | -
GTP diphosphohydrolase (diphosphate-forming) | H2O + GTP -> PPi + 2 H+ + GMP | cytosol | 3.6.1.19, 3.6.1.8 | hjo:AY555_03695 or hjo:AY555_08560 or gct:GC56T3_0826 | -
Adenylate Cyclase, Nucleus | ATP -> cAMP + PPi + H+ | cytosol | 4.6.1.1 | lfs:HFV01_24045 or dti:Desti_4328 or oxy:HCG48_23830 or hjo:AY555_07385 or bof:FQV39_14950 or lep:Lepto7376_4199 or rhl:LPU83_pLPU83d0820 or cap:CLDAP_05270 or emx:FKV68_21460 or dsf:UWK_00157 or arp:NIES39_E02730 or buq:AC233_20065 or len:LEP3755_10520 or pser:ABRG53_f005 or rga:RGR602_CH00817 | -
Guanylate Cyclase, Nucleus | GTP -> cGMP + PPi + H+ | cytosol | 4.6.1.1, 4.6.1.2 | lfs:HFV01_24045 or dti:Desti_4328 or oxy:HCG48_23830 or hjo:AY555_07385 or bof:FQV39_14950 or lep:Lepto7376_4199 or rhl:LPU83_pLPU83d0820 or cap:CLDAP_05270 or emx:FKV68_21460 or dsf:UWK_00157 or arp:NIES39_E02730 or buq:AC233_20065 or len:LEP3755_10520 or pser:ABRG53_f005 or rga:RGR602_CH00817 | -
ATP Pyrophosphatase | H2O + ATP -> PPi + AMP + 2 H+ | cytosol | 3.6.1.8 | hjo:AY555_08560 | -
Adp-Ribose Pyrophosphatase | ADPribose + H2O -> AMP + 2 H+ + ribose-5-phosphate | cytosol | 3.6.1.-, 3.6.1.13, 3.6.1.21 | rtg:NCTC13098_00080 or ape:APE_2080.1 or hjo:AY555_07925 | -
Gtp Diphosphokinase | ATP + GTP <-> Guanosine 5'-triphosphate,3'-diphosphate + AMP + 2 H+ | cytosol | 2.7.6.5 | hjo:AY555_08820 | -
Guanosine-5'-Triphosphate,3'-Diphosphate Pyrophosphatase | H2O + Guanosine 5'-triphosphate,3'-diphosphate -> Phosphate + H+ + Guanosine 3',5'-bis(diphosphate) | cytosol | 3.6.1.11, 3.6.1.40 | tav:G4V39_10830 or hjo:AY555_06690 or hjo:AY555_06275 | -
Guanosine-3',5'-bis(diphosphate) 3'-pyrophosphohydrolase | Guanosine 3',5'-bis(diphosphate) + H2O -> PPi + GDP | cytosol | 3.1.7.2 | hjo:AY555_08820 | -
Phosphoribosylaminoimidazole-Succinocarboxamide Synthetase | ATP + L-Aspartate + 5'-Phosphoribosyl-4-carboxy-5-aminoimidazole -> ADP + Phosphate + 2 H+ + SAICAR | cytosol | 6.3.2.6 | hjo:AY555_09540 | -
6-N-(1,2-Dicarboxyethyl)Amp Amp-Lyase | SAICAR <-> AICAR + Fumarate | cytosol | 4.3.2.2 | bhm:D558_2621 or hjo:AY555_09530 | -
6-N-(1,2-dicarboxyethyl)AMP AMP-lyase | Adenylosuccinate <-> AMP + Fumarate | cytosol | 4.3.2.2 | bhm:D558_2621 or hjo:AY555_09530 | -
10-Formyltetrahydrofolate:5'-phosphoribosyl-5-amino-4- | 10-Formyltetrahydrofolate + AICAR <-> FAICAR + Tetrahydrofolate | cytosol | 2.1.2.3 | hjo:AY555_03780 | -
Phosphoribosylglycinamide Formyltransferase | 10-Formyltetrahydrofolate + GAR <-> H+ + Tetrahydrofolate + N-Formyl-GAR | cytosol | 2.1.2.2 | hjo:AY555_06720 | -
Phosphoribosylformylglycinamidine Synthase | N-Formyl-GAR + H2O + ATP + L-Glutamine -> 5'-Phosphoribosylformylglycinamidine + ADP + Phosphate + L-Glutamate + H+ | cytosol | 6.3.5.3 | hco:LOKO_01542 or opr:Ocepr_0685 or tnr:Thena_1233 | -
Phosphoribosylformylglycinamidine Cyclo-Ligase | ATP + 5'-Phosphoribosylformylglycinamidine <-> AIR + ADP + Phosphate + H+ | cytosol | 6.3.3.1 | hjo:AY555_06715 | -
5-Amino-1-(5-Phospho-D-Ribosyl)Imidazole:Carbon-Dioxide Ligase (Adp-Forming) | ATP + H2CO3 + AIR -> 5-phosphoribosyl-5-carboxyaminoimidazole + ADP + Phosphate + 2 H+ | cytosol | 6.3.4.18 | hjo:AY555_07665 | -
IMP 1,2-hydrolase (decyclizing) | FAICAR -> H2O + IMP | cytosol | 2.1.2.3, 3.5.4.10 | hjo:AY555_03780 | -
5'-AMP nucleotidase | IMP + H2O <-> Inosine + Phosphate | cytosol | 3.1.3.5, 3.1.3.99 | vpn:A21D_00711 or mdv:C5Q96_06450 or hjo:AY555_08610 | -
ADENYLOSUCCINATE-SYNTHASE-RXN | GTP + L-Aspartate + IMP -> Phosphate + GDP + 2 H+ + Adenylosuccinate | cytosol | 6.3.4.4 | hjo:AY555_09195 | -
2'-Deoxyguanosine 5'-diphosphate:oxidized-thioredoxin | GDP + trdrd <-> dGDP + H2O + trdox | cytosol | 1.17.4.1 | hjo:AY555_01125 or hjo:AY555_09265 or hjo:AY555_01120 | -
Dgdp Phosphotransferase | ATP + dGDP <-> ADP + dGTP | cytosol | 2.7.4.6 | hjo:AY555_05725 | -
2'-Deoxyguanosine 5'-triphosphate diphosphohydrolase | dGTP + H2O -> PPi + 2 H+ + dGMP | cytosol | 3.6.1.-, 3.6.1.19 | hjo:AY555_03695 or gct:GC56T3_0826 | -
2'-Deoxyguanosine 5'-monophosphate phosphohydrolase | dGMP + H2O -> Deoxyguanosine + Phosphate | cytosol | 3.1.3.5 | vpn:A21D_00711 or mdv:C5Q96_06450 or hjo:AY555_08610 | -
dGTP triphosphohydrolase | H2O + dGTP <-> Triphosphate + Deoxyguanosine + H+ | cytosol | 3.1.5.1 | hjo:AY555_08515 | -
Dgmp Phosphotransferase | ATP + H+ + dGMP <-> ADP + dGDP | cytosol | 2.7.4.12, 2.7.4.8 | hjo:AY555_00515 | -
dATP:pyruvate O2-phosphotransferase | Phosphoenolpyruvate + H+ + dGDP <-> Pyruvate + dGTP | cytosol | 2.7.1.40 | hjo:AY555_09050 | -
GTP:pyruvate 2-O-phosphotransferase | GDP + Phosphoenolpyruvate + H+ <-> Pyruvate + GTP | cytosol | 2.7.1.40 | hjo:AY555_09050 | -
dATP:pyruvate 2-O-phosphotransferase | Phosphoenolpyruvate + H+ + dADP <-> Pyruvate + dATP | cytosol | 2.7.1.40 | hjo:AY555_09050 | -
Dadp Phosphotransferase | ATP + dADP <-> ADP + dATP | cytosol | 2.7.4.6 | hjo:AY555_05725 | -
2'-Deoxyadenosine 5'-diphosphate:oxidized-thioredoxin | ADP + trdrd <-> dADP + H2O + trdox | cytosol | 1.17.4.1 | hjo:AY555_01125 or hjo:AY555_09265 or hjo:AY555_01120 | -
Atp:Damp Phosphotransferase | ATP + H+ + dAMP <-> ADP + dADP | cytosol | 2.7.4.11, 2.7.4.3 | hjo:AY555_00860 | -
Adenylokinase | ATP + AMP + H+ <-> 2 ADP | cytosol | 2.7.4.3 | hjo:AY555_00860 | -
Diphosphate 5-Phospho-Alpha-D-Ribosyltransferase | PRPP + Guanine -> PPi + H+ + GMP | cytosol | 2.4.2.22, 2.4.2.7, 2.4.2.8 | syf:Synpcc7942_2454 or hjo:AY555_01770 or hjo:AY555_09580 | -
1-(5'-Phosphoribosyl)-5-Amino-4-Imidazolecarboxamide:Pyrophosphate Phosphoribosyltransferase | 5-Amino-4-imidazolecarboxyamide + PRPP -> AICAR + PPi + H+ | cytosol | 2.4.2.7 | syf:Synpcc7942_2454 or hjo:AY555_09580 | -
Guanine Deaminase | H2O + H+ + Guanine -> XAN + NH3 | cytosol | 3.5.4.3 | rru:Rru_A0650 | -
Xmp:Pyrophosphate Phosphoribosyltransferase | PRPP + XAN -> PPi + H+ + XMP | cytosol | 2.4.2.22, 2.4.2.8 | hjo:AY555_01770 | -
ATP:IDP phosphotransferase | ATP + IDP <-> ADP + ITP | cytosol | 2.7.4.6 | hjo:AY555_05725 | -
Inosine 5'-triphosphate pyrophosphohydrolase | ITP + H2O -> PPi + 2 H+ + IMP | cytosol | 3.6.1.-, 3.6.1.19, 3.6.1.8 | hjo:AY555_03695 or hjo:AY555_08560 or gct:GC56T3_0826 | -
ATP:ADP phosphatransferase | -> | several | - | hjo:AY555_05725 | - Closed in the default model.
Gdp Phosphotransferase | ATP + GDP <-> ADP + GTP | cytosol | 2.7.4.6 | hjo:AY555_05725 | -
Atp:Didp Phosphotransferase | dIDP + ATP <-> dITP + ADP | cytosol | 2.7.4.6 | hjo:AY555_05725 | -
2'-Deoxyinosine-5'-triphosphate pyrophosphohydrolase | dITP + H2O -> dIMP + PPi + 2 H+ | cytosol | 3.6.1.-, 3.6.1.19 | hjo:AY555_03695 or gct:GC56T3_0826 | -
Amp Phosphoribohydrolase | H2O + AMP <-> alpha-D-Ribose 5-phosphate + Adenine | cytosol | 3.2.2.4 | kim:G3T16_07930 or pin:Ping_2775 | -
ADENPRIBOSYLTRAN-RXN | Adenine + PRPP -> PPi + AMP + H+ | cytosol | 2.4.2.7, 2.4.2.8 | syf:Synpcc7942_2454 or hjo:AY555_09580 | -
Glutamine Ribosylpyrophosphate 5-Phosphate Amidotransferase | H2O + L-Glutamine + PRPP -> PPi + L-Glutamate + H+ + 5-Phosphoribosylamine | cytosol | 2.4.2.14 | hjo:AY555_05805 | -
Phosphoribosylglycinamide Synthetase | 5-Phosphoribosylamine + ATP + Glycine -> GAR + ADP + Phosphate + H+ | cytosol | 6.3.4.13 | hjo:AY555_05095 | -